# De Novo Triacylglycerol Biosynthesis TG(20:0/18:3(9Z,12Z,15Z)/20:3(8Z,11Z,14Z)) (SMP0033757, PW034659)

Organism: Homo sapiens
Category: Metabolite Pathway / Metabolic

## Summary
A triglyceride (TG, triacylglycerol, TAG, or triacylglyceride) is an ester derived from glycerol and three fatty acids. Triglycerides are the main constituents of body fat in humans and other animals, as well as vegetable fat. They are also present in the blood to enable the bidirectional transference of adipose fat and blood glucose from the liver, and are a major component of human skin oils. (Wikipedia) De novo biosynthesis of triglycerides is also known as the phosphatidic acid pathway, and it is mainly associated with the liver and adipose tissue. All membrane-localized enzymes are coloured dark green in the image. First, dihydroxyacetone phosphate (or glycerone phosphate) from glycolysis is used by the cytosolic enzyme glycerol-3-phosphate dehydrogenase [NAD(+)] to synthesize sn-glycerol 3-phosphate. Second, the mitochondrial outer membrane enzyme glycerol-3-phosphate acyltransferase esterifies an acyl-group to the sn-1 position of sn-glycerol 3-phosphate to form 1-acyl-sn-glycerol 3-phosphate (lysophosphatidic acid or LPA). The next three steps are localized to the endoplasmic reticulum membrane. The enzyme 1-acyl-sn-glycerol-3-phosphate acyltransferase converts LPA into phosphatidic acid (1,2-diacyl-sn-glycerol 3-phosphate) by esterifying an acyl-group to the sn-2 position of the glycerol backbone. Next, magnesium-dependent phosphatidate phosphatase catalyzes the conversion of phosphatidic acid into diacylglycerol. Last, the enzyme diacylglycerol O-acyltransferase synthesizes triacylglycerol from diacylglycerol and a fatty acyl-CoA.

## Reactions and transport
1. NADH + Dihydroxyacetone phosphate + Hydrogen Ion => NAD + Glycerol 3-phosphate; catalyst: Glycerol-3-phosphate dehydrogenase [NAD(+)], cytoplasmic (GPD1)
2. Eicosanoyl-CoA + Glycerol 3-phosphate => Coenzyme A + LPA(20:0/0:0); catalyst: Glycerol-3-phosphate acyltransferase 1, mitochondrial (GPAM)
3. LPA(20:0/0:0) + alpha-Linolenoyl-CoA => Coenzyme A + PA(20:0/18:3(9Z,12Z,15Z)); catalyst: 1-acyl-sn-glycerol-3-phosphate acyltransferase alpha (AGPAT1)
4. Water + PA(20:0/18:3(9Z,12Z,15Z)) => DG(20:0/18:3(9Z,12Z,15Z)/0:0) + Phosphate; catalyst: Phosphatidate phosphatase LPIN1 (LPIN1)
5. Dihomo-gamma-Linolenoyl-CoA + DG(20:0/18:3(9Z,12Z,15Z)/0:0) => Coenzyme A + TG(20:0/18:3(9Z,12Z,15Z)/20:3(8Z,11Z,14Z)); catalyst: Diacylglycerol O-acyltransferase 1 (DGAT1)

## Linked pathways
Glycolysis via Dihydroxyacetone phosphate

## Proteins
Glycerol-3-phosphate acyltransferase 1, mitochondrial (GPAM, Q9HCL2); Glycerol-3-phosphate dehydrogenase [NAD(+)], cytoplasmic (GPD1, P21695); 1-acyl-sn-glycerol-3-phosphate acyltransferase alpha (AGPAT1, Q99943); Diacylglycerol O-acyltransferase 1 (DGAT1, O75907); Phosphatidate phosphatase LPIN1 (LPIN1, Q14693)

## Metabolites
Coenzyme A; DG(20:0/18:3(9Z,12Z,15Z)/0:0); Dihomo-gamma-Linolenoyl-CoA; Dihydroxyacetone phosphate; Eicosanoyl-CoA; Glycerol 3-phosphate; Hydrogen Ion; LPA(20:0/0:0); NAD; NADH; PA(20:0/18:3(9Z,12Z,15Z)); Phosphate; TG(20:0/18:3(9Z,12Z,15Z)/20:3(8Z,11Z,14Z)); Water; alpha-Linolenoyl-CoA

## References
PMID 18238778, PMID 21873652, PMID 16214399, PMID 8944226, PMID 24549054, PMID 7772607, PMID 14702039, PMID 17974005